Pathway: Metabolic pathways - Burkholderia pseudomallei BPC006 (part 3 of 5)
KEGG pathway bpq01100
Organism: Burkholderia pseudomallei BPC006 (Prokaryotes > Bacteria > Betaproteobacteria > Burkholderia)
Projected from a reference pathway through KEGG orthologs, so not all of it need apply to this organism.
Only part of this genome's gene assignments is listed here.

Further reactions:
* Glutaryl-CoA <=> Crotonoyl-CoA. Glutaryl-CoA + Electron-transferring flavoprotein <=> Crotonoyl-CoA + Reduced electron-transferring flavoprotein + CO2 (R02488, EC 1.3.8.6). Catalysed by glutaryl-CoA dehydrogenase: BPC006_I3266.
* Precorrin 2 <=> Precorrin 3A. S-Adenosyl-L-methionine + Precorrin 2 <=> S-Adenosyl-L-homocysteine + Precorrin 3A + H+ (R03948, EC 2.1.1.130). Catalysed by precorrin-2/cobalt-factor-2 C20-methyltransferase: BPC006_I2017.
* Precorrin 8X <=> Hydrogenobyrinate (R05177, EC 5.4.99.61). Catalysed by precorrin-8X/cobalt-precorrin-8 methylmutase: BPC006_I2018.
* Hydrogenobyrinate <=> Hydrogenobyrinate a,c diamide. Hydrogenobyrinate + 2 L-Glutamine + 2 ATP + 2 H2O <=> Hydrogenobyrinate a,c diamide + 2 Orthophosphate + 2 L-Glutamate + 2 ADP (R05224, EC 6.3.5.9). Catalysed by cobyrinic acid a,c-diamide synthase: BPC006_I2000.
* Hydrogenobyrinate a,c diamide <=> Cob(II)yrinate a,c diamide. Hydrogenobyrinate a,c diamide + Cobalt ion + ATP + H2O <=> Cob(II)yrinate a,c diamide + Orthophosphate + ADP + H+ (R05227, EC 6.6.1.2). Catalysed by cobaltochelatase CobN: BPC006_I2006.
* N-(5'-Phospho-D-1'-ribulosylformimino)-5-amino-1-(5''-phospho-D-ribosyl)-4-imidazolecarboxamide <=> D-erythro-1-(Imidazol-4-yl)glycerol 3-phosphate. N-(5'-Phospho-D-1'-ribulosylformimino)-5-amino-1-(5''-phospho-D-ribosyl)-4-imidazolecarboxamide + L-Glutamine <=> D-erythro-1-(Imidazol-4-yl)glycerol 3-phosphate + 1-(5'-Phosphoribosyl)-5-amino-4-imidazolecarboxamide + L-Glutamate (R04558, EC 4.3.2.10). Catalysed by imidazole glycerol-phosphate synthase subunit HisF: BPC006_I3771.
* 3-(Imidazol-4-yl)-2-oxopropyl phosphate <=> L-Histidinol phosphate. L-Histidinol phosphate + 2-Oxoglutarate <=> 3-(Imidazol-4-yl)-2-oxopropyl phosphate + L-Glutamate (R03243, EC 2.6.1.9). Catalysed by histidinol-phosphate aminotransferase: BPC006_I3776.
* Hydroxypyruvate <=> D-Glycerate. D-Glycerate + NAD+ <=> Hydroxypyruvate + NADH + H+ (R01388, EC 1.1.1.81). Catalysed by glyoxylate/hydroxypyruvate/2-ketogluconate reductase: BPC006_I2910; glyoxylate/hydroxypyruvate reductase: BPC006_I0352.
* D-Glycerate <=> 2-Phospho-D-glycerate. D-Glycerate + ATP <=> 2-Phospho-D-glycerate + ADP (R08572, EC 2.7.1.165). Catalysed by glycerate 2-kinase: BPC006_I2414.
* UDP-3-O-(3-hydroxytetradecanoyl)-N-acetylglucosamine <=> UDP-3-O-(3-hydroxytetradecanoyl)-D-glucosamine. UDP-3-O-(3-hydroxytetradecanoyl)-N-acetylglucosamine + H2O <=> UDP-3-O-(3-hydroxytetradecanoyl)-D-glucosamine + Acetate (R04587, EC 3.5.1.108). Catalysed by UDP-3-O-[3-hydroxymyristoyl] N-acetylglucosamine deacetylase: BPC006_I3595.
* Lipid A disaccharide <=> 2,3,2'3'-Tetrakis(3-hydroxytetradecanoyl)-D-glucosaminyl-1,6-beta-D-glucosamine 1,4'-bisphosphate. ATP + Lipid A disaccharide <=> ADP + 2,3,2'3'-Tetrakis(3-hydroxytetradecanoyl)-D-glucosaminyl-1,6-beta-D-glucosamine 1,4'-bisphosphate (R04657, EC 2.7.1.130). Catalysed by tetraacyldisaccharide 4'-kinase: BPC006_I0918.
* KDO2-lipid IVA <=> Lauroyl-KDO2-lipid IV(A). Dodecanoyl-[acyl-carrier protein] + KDO2-lipid IVA <=> Lauroyl-KDO2-lipid IV(A) + Acyl-carrier protein (R05146, EC 2.3.1.241). Catalysed by Kdo2-lipid IVA lauroyltransferase/acyltransferase: BPC006_I0195.
* beta-D-Glucose 6-phosphate <=> D-Glucono-1,5-lactone 6-phosphate. beta-D-Glucose 6-phosphate + NADP+ <=> D-Glucono-1,5-lactone 6-phosphate + NADPH + H+ (R02736, EC 1.1.1.363, 1.1.1.49). Catalysed by glucose-6-phosphate 1-dehydrogenase: BPC006_I3094.
* beta-D-Glucose 6-phosphate <=> D-Glucono-1,5-lactone 6-phosphate. beta-D-Glucose 6-phosphate + NAD+ <=> D-Glucono-1,5-lactone 6-phosphate + NADH + H+ (R10907, EC 1.1.1.363). Catalysed by glucose-6-phosphate 1-dehydrogenase: BPC006_I3094.
* alpha-D-Glucose 6-phosphate <=> beta-D-Glucose 6-phosphate (R02739, EC 5.3.1.9). Catalysed by glucose-6-phosphate isomerase: BPC006_I2390.
* (S)-4-Amino-5-oxopentanoate <=> 5-Aminolevulinate. 5-Aminolevulinate <=> (S)-4-Amino-5-oxopentanoate (R02272, EC 5.4.3.8). Catalysed by glutamate-1-semialdehyde 2,1-aminomutase: BPC006_I3105.
* 5-Aminolevulinate <=> Porphobilinogen. 2 5-Aminolevulinate <=> Porphobilinogen + 2 H2O (R00036, EC 4.2.1.24). Catalysed by porphobilinogen synthase: BPC006_I3826.
* Coproporphyrinogen III <=> Protoporphyrinogen IX. Coproporphyrinogen III + 2 S-Adenosyl-L-methionine <=> Protoporphyrinogen IX + 2 CO2 + 2 L-Methionine + 2 5'-Deoxyadenosine (R06895, EC 1.3.98.3). Catalysed by oxygen-independent coproporphyrinogen III oxidase: BPC006_I3138.
* 2-Phosphoglycolate <=> Glycolate. 2-Phosphoglycolate + H2O <=> Glycolate + Orthophosphate (R01334, EC 3.1.3.18). Catalysed by phosphoglycolate phosphatase: BPC006_I2900.
* Hydroxypyruvate <=> D-Glycerate. D-Glycerate + NADP+ <=> Hydroxypyruvate + NADPH + H+ (R01392, EC 1.1.1.79, 1.1.1.81). Catalysed by glyoxylate/hydroxypyruvate/2-ketogluconate reductase: BPC006_I2910; glyoxylate/hydroxypyruvate reductase: BPC006_I0352.
* Glycine <=> Ammonia. Glycine + Tetrahydrofolate + NAD+ <=> 5,10-Methylenetetrahydrofolate + Ammonia + CO2 + NADH + H+ (R01221, EC 1.4.1.27). Catalysed by dihydrolipoyl dehydrogenase: BPC006_I1824, BPC006_I2708, BPC006_II3011.
* Malonyl-[acp] methyl ester <=> 3-Ketoglutaryl-[acp] methyl ester. Malonyl-[acp] methyl ester + Malonyl-[acyl-carrier protein] <=> 3-Ketoglutaryl-[acp] methyl ester + CO2 + Acyl-carrier protein (R10115, EC 2.3.1.179). Catalysed by 3-oxoacyl-[acyl-carrier-protein] synthase II: BPC006_I2887.
* Glutaryl-[acp] methyl ester <=> 3-Ketopimeloyl-[acp] methyl ester. Glutaryl-[acp] methyl ester + Malonyl-[acyl-carrier protein] <=> 3-Ketopimeloyl-[acp] methyl ester + CO2 + Acyl-carrier protein (R10119, EC 2.3.1.179). Catalysed by 3-oxoacyl-[acyl-carrier-protein] synthase II: BPC006_I2887.
* D-Ribulose 1-phosphate <=> Glycerone phosphate. D-Ribulose 1-phosphate <=> Glycerone phosphate + Glycolaldehyde (R12696, EC 4.1.2.17). Catalysed by L-fuculose-phosphate aldolase: BPC006_I0997.
* Riboflavin <=> FMN. ATP + Riboflavin <=> ADP + FMN (R00549, EC 2.7.1.26). Catalysed by riboflavin kinase / FMN adenylyltransferase: BPC006_I0959.
* FMN <=> FAD. ATP + FMN <=> Diphosphate + FAD (R00161, EC 2.7.7.2). Catalysed by riboflavin kinase / FMN adenylyltransferase: BPC006_I0959.
* Thiamin monophosphate <=> Thiamin diphosphate. ATP + Thiamin monophosphate <=> ADP + Thiamin diphosphate (R00617, EC 2.7.4.16). Catalysed by thiamine-monophosphate kinase: BPC006_I3525.
* Demethylmenaquinol <=> Menaquinol. Demethylmenaquinol + S-Adenosyl-L-methionine <=> Menaquinol + S-Adenosyl-L-homocysteine (R09736, EC 2.1.1.163). Catalysed by demethylmenaquinone methyltransferase / 2-methoxy-6-polyprenyl-1,4-benzoquinol methylase: BPC006_I0669.
* Chorismate <=> 4-Hydroxybenzoate. 4-Hydroxybenzoate + Pyruvate <=> Chorismate (R01302, EC 4.1.3.40). Catalysed by chorismate lyase: BPC006_I1217.
* 4-Hydroxy-3-polyprenylbenzoate <=> 2-Polyprenylphenol. 2-Polyprenylphenol + CO2 <=> 4-Hydroxy-3-polyprenylbenzoate (R04985, EC 4.1.1.98). Catalysed by 4-hydroxy-3-polyprenylbenzoate decarboxylase: BPC006_I3116.
* 2-Methoxy-6-all-trans-polyprenyl-1,4-benzoquinol <=> 5-Methoxy-2-methyl-3-(all-trans-polyprenyl)benzene-1,4-diol. S-Adenosyl-L-methionine + 2-Methoxy-6-all-trans-polyprenyl-1,4-benzoquinol <=> S-Adenosyl-L-homocysteine + 5-Methoxy-2-methyl-3-(all-trans-polyprenyl)benzene-1,4-diol (R09737, EC 2.1.1.201). Catalysed by demethylmenaquinone methyltransferase / 2-methoxy-6-polyprenyl-1,4-benzoquinol methylase: BPC006_I0669.
* LL-2,6-Diaminoheptanedioate <=> meso-2,6-Diaminoheptanedioate (R02735, EC 5.1.1.7). Catalysed by diaminopimelate epimerase: BPC006_I0194.
* D-Xylulose <=> D-Xylulose 5-phosphate. ATP + D-Xylulose <=> ADP + D-Xylulose 5-phosphate (R01639, EC 2.7.1.17). Catalysed by xylulokinase: BPC006_I0877, BPC006_II2730.
* N-Succinyl-2-L-amino-6-oxoheptanedioate <=> N-Succinyl-LL-2,6-diaminoheptanedioate. N-Succinyl-LL-2,6-diaminoheptanedioate + 2-Oxoglutarate <=> N-Succinyl-2-L-amino-6-oxoheptanedioate + L-Glutamate (R04475, EC 2.6.1.17). Catalysed by acetylornithine/N-succinyldiaminopimelate aminotransferase: BPC006_I0985; N-succinyldiaminopimelate aminotransferase: BPC006_I2548.
* N-Succinyl-LL-2,6-diaminoheptanedioate <=> LL-2,6-Diaminoheptanedioate. N-Succinyl-LL-2,6-diaminoheptanedioate + H2O <=> Succinate + LL-2,6-Diaminoheptanedioate (R02734, EC 3.5.1.18). Catalysed by succinyl-diaminopimelate desuccinylase: BPC006_I2551.
* L-Homocysteine <=> L-Methionine. 5-Methyltetrahydrofolate + L-Homocysteine <=> Tetrahydrofolate + L-Methionine (R00946, EC 2.1.1.13). Catalysed by 5-methyltetrahydrofolate--homocysteine methyltransferase: BPC006_I0419, BPC006_I0420.
* trans-Cinnamate <=> cis-3-(3-Carboxyethenyl)-3,5-cyclohexadiene-1,2-diol. trans-Cinnamate + Oxygen + NADH + H+ <=> cis-3-(3-Carboxyethenyl)-3,5-cyclohexadiene-1,2-diol + NAD+ (R06783, EC 1.14.12.19). Catalysed by 3-phenylpropionate/trans-cinnamate dioxygenase ferredoxin reductase component: BPC006_II1260.
* p-Tolualdehyde <=> Toluate. p-Tolualdehyde + NADP+ + H2O <=> Toluate + NADPH + H+ (R05289, EC 1.2.1.28). Catalysed by benzaldehyde dehydrogenase (NAD): BPC006_I0881.
* 2-Methylbenzaldehyde <=> o-Toluate. 2-Methylbenzaldehyde + NADP+ + H2O <=> o-Toluate + NADPH + H+ (R05663, EC 1.2.1.28). Catalysed by benzaldehyde dehydrogenase (NAD): BPC006_I0881.
* 3-Methylbenzaldehyde <=> m-Methylbenzoate. 3-Methylbenzaldehyde + NADP+ + H2O <=> m-Methylbenzoate + NADPH + H+ (R05664, EC 1.2.1.28). Catalysed by benzaldehyde dehydrogenase (NAD): BPC006_I0881.
* Phenylacetyl-CoA <=> 2-(1,2-Epoxy-1,2-dihydrophenyl)acetyl-CoA. Phenylacetyl-CoA + Oxygen + NADPH + H+ <=> 2-(1,2-Epoxy-1,2-dihydrophenyl)acetyl-CoA + H2O + NADP+ (R09838, EC 1.14.13.149). Catalysed by ring-1,2-phenylacetyl-CoA epoxidase subunit PaaB: BPC006_I3887.
* 5-Carboxy-2-pentenoyl-CoA <=> (3S)-3-Hydroxyadipyl-CoA. 5-Carboxy-2-pentenoyl-CoA + H2O <=> (3S)-3-Hydroxyadipyl-CoA (R06942, EC 4.2.1.17). Catalysed by enoyl-CoA hydratase: BPC006_I3625; 3-hydroxyacyl-CoA dehydrogenase / enoyl-CoA hydratase / 3-hydroxybutyryl-CoA epimerase: BPC006_I0072.
* (3S)-3-Hydroxyadipyl-CoA <=> 3-Oxoadipyl-CoA. (3S)-3-Hydroxyadipyl-CoA + NAD+ <=> 3-Oxoadipyl-CoA + NADH + H+ (R06941, EC 1.1.1.35). Catalysed by 3-hydroxyacyl-CoA dehydrogenase / enoyl-CoA hydratase / 3-hydroxybutyryl-CoA epimerase: BPC006_I0072.
* 3-Oxoadipyl-CoA <=> Succinyl-CoA. Succinyl-CoA + Acetyl-CoA <=> CoA + 3-Oxoadipyl-CoA (R00829, EC 2.3.1.16). Catalysed by acetyl-CoA acyltransferase: BPC006_I0684.
* 3,4-Dihydroxy-L-phenylalanine <=> 4,5-seco-Dopa. 3,4-Dihydroxy-L-phenylalanine + Oxygen <=> 4,5-seco-Dopa (R08836, EC 1.13.11.-). Catalysed by 4,5-DOPA dioxygenase extradiol: BPC006_I3673.
* L-Tryptophan <=> L-Formylkynurenine. L-Tryptophan + Oxygen <=> L-Formylkynurenine (R00678, EC 1.13.11.11). Catalysed by tryptophan 2,3-dioxygenase: BPC006_I0885.
* Quinolinate <=> Nicotinate D-ribonucleotide. Nicotinate D-ribonucleotide + Diphosphate + CO2 <=> Quinolinate + 5-Phospho-alpha-D-ribose 1-diphosphate (R03348, EC 2.4.2.19). Catalysed by nicotinate-nucleotide pyrophosphorylase (carboxylating): BPC006_I0966.
* Isopenicillin N <=> Penicillin N (R04147, EC 5.1.1.17). Catalysed by isopenicillin-N epimerase: BPC006_II1157.
* D-Glyceraldehyde 3-phosphate + Pyruvate <=> 1-Deoxy-D-xylulose 5-phosphate. Pyruvate + D-Glyceraldehyde 3-phosphate <=> 1-Deoxy-D-xylulose 5-phosphate + CO2 (R05636, EC 2.2.1.7). Catalysed by 1-deoxy-D-xylulose-5-phosphate synthase: BPC006_II2360.
* 2-C-Methyl-D-erythritol 4-phosphate <=> 4-(Cytidine 5'-diphospho)-2-C-methyl-D-erythritol. 2-C-Methyl-D-erythritol 4-phosphate + CTP <=> 4-(Cytidine 5'-diphospho)-2-C-methyl-D-erythritol + Diphosphate (R05633, EC 2.7.7.60). Catalysed by 2-C-methyl-D-erythritol 4-phosphate cytidylyltransferase: BPC006_I2447.
* 4-(Cytidine 5'-diphospho)-2-C-methyl-D-erythritol <=> 2-Phospho-4-(cytidine 5'-diphospho)-2-C-methyl-D-erythritol. 4-(Cytidine 5'-diphospho)-2-C-methyl-D-erythritol + ATP <=> 2-Phospho-4-(cytidine 5'-diphospho)-2-C-methyl-D-erythritol + ADP (R05634, EC 2.7.1.148). Catalysed by 4-diphosphocytidyl-2-C-methyl-D-erythritol kinase: BPC006_I0577.
* Pyruvate <=> L-Alanine. L-Alanine + 2-Oxoglutarate <=> Pyruvate + L-Glutamate (R00258, EC 2.6.1.2). Catalysed by alanine-synthesizing transaminase: BPC006_I2313.
* Anthraniloyl-CoA <=> 2-Methylquinolin-4-ol. Anthraniloyl-CoA + 2 Malonyl-CoA <=> 2-Methylquinolin-4-ol + 3 CO2 + 3 CoA (R12049, EC 2.3.1.-). Catalysed by acyl carrier protein: BPC006_I2889.
* Indoleglycerol phosphate <=> Indole. Indoleglycerol phosphate <=> Indole + D-Glyceraldehyde 3-phosphate (R02340, EC 4.2.1.20). Catalysed by tryptophan synthase alpha chain: BPC006_II2279; tryptophan synthase beta chain: BPC006_II2281.
* D-4'-Phosphopantothenate <=> (R)-4'-Phosphopantothenoyl-L-cysteine. CTP + D-4'-Phosphopantothenate + L-Cysteine <=> CMP + Diphosphate + (R)-4'-Phosphopantothenoyl-L-cysteine (R04231, EC 6.3.2.5). Catalysed by phosphopantothenoylcysteine decarboxylase / phosphopantothenate---cysteine ligase: BPC006_I0956.
* (R)-4'-Phosphopantothenoyl-L-cysteine <=> Pantetheine 4'-phosphate. (R)-4'-Phosphopantothenoyl-L-cysteine <=> Pantetheine 4'-phosphate + CO2 (R03269, EC 4.1.1.36). Catalysed by phosphopantothenoylcysteine decarboxylase / phosphopantothenate---cysteine ligase: BPC006_I0956.
* 2-Polyprenylphenol <=> 2-Polyprenyl-6-hydroxyphenol. 2-Polyprenylphenol + Prephenate + Acceptor <=> 2-Polyprenyl-6-hydroxyphenol + Phenylpyruvate + CO2 + Reduced acceptor (R13439, EC 1.97.1.15). Catalysed by 2-(all-trans-polyprenyl)phenol 6-hydroxylase (prephenate) UbiU: BPC006_I2790; 2-(all-trans-polyprenyl)phenol 6-hydroxylase (prephenate) UbiV: BPC006_I2789.
* 5-Methoxy-2-methyl-3-(all-trans-polyprenyl)benzene-1,4-diol <=> 3-Demethylubiquinol. 5-Methoxy-2-methyl-3-(all-trans-polyprenyl)benzene-1,4-diol + Prephenate + Acceptor <=> 3-Demethylubiquinol + Phenylpyruvate + CO2 + Reduced acceptor (R13441, EC 1.97.1.15). Catalysed by 2-(all-trans-polyprenyl)phenol 6-hydroxylase (prephenate) UbiU: BPC006_I2790; 2-(all-trans-polyprenyl)phenol 6-hydroxylase (prephenate) UbiV: BPC006_I2789.
* 3-Dehydroquinate <=> 3-Dehydroshikimate. 3-Dehydroquinate <=> 3-Dehydroshikimate + H2O (R03084, EC 4.2.1.10). Catalysed by 3-dehydroquinate dehydratase II: BPC006_I3551.
* 5-O-(1-Carboxyvinyl)-3-phosphoshikimate <=> Chorismate. 5-O-(1-Carboxyvinyl)-3-phosphoshikimate <=> Chorismate + Orthophosphate (R01714, EC 4.2.3.5). Catalysed by chorismate synthase: BPC006_I1760.
* Acetate <=> Acetyl-CoA. ATP + Acetate + CoA <=> AMP + Diphosphate + Acetyl-CoA (R00235, EC 6.2.1.1). Catalysed by acetyl-CoA synthetase: BPC006_I1586, BPC006_II0504, BPC006_II0874.
* L-Gulonate <=> L-Gulono-1,4-lactone. L-Gulono-1,4-lactone + H2O <=> L-Gulonate (R02933, EC 3.1.1.17). Catalysed by gluconolactonase: BPC006_II0044.
* 2-Oxo-3-hydroxy-4-phosphobutanoate <=> O-Phospho-4-hydroxy-L-threonine. O-Phospho-4-hydroxy-L-threonine + 2-Oxoglutarate <=> 2-Oxo-3-hydroxy-4-phosphobutanoate + L-Glutamate (R05085, EC 2.6.1.52). Catalysed by phosphoserine aminotransferase: BPC006_I2610, BPC006_I2987.
* L-4-Hydroxyphenylglycine + L-Arginine + L-Serine <=> Nocardicin G. 5 ATP + 3 L-4-Hydroxyphenylglycine + L-Arginine + L-Serine + H2O <=> 5 AMP + 5 Diphosphate + Nocardicin G + L-4-Hydroxyphenylglycyl-L-arginine (R10880). Catalysed by MbtH protein: BPC006_I1985.
* Phosphoenolpyruvate <=> 3-Phosphonopyruvate (R00661, EC 5.4.2.9). Catalysed by phosphoenolpyruvate phosphomutase: BPC006_II0735.
* 3-Phosphonopyruvate <=> Phosphonoacetaldehyde. 3-Phosphonopyruvate <=> Phosphonoacetaldehyde + CO2 (R04053, EC 4.1.1.82). Catalysed by phosphonopyruvate decarboxylase: BPC006_II0734, BPC006_II0865.
* Thiamin monophosphate <=> Thiamine. Thiamin monophosphate + H2O <=> Thiamine + Orthophosphate (R02135, EC 3.1.3.1). Catalysed by alkaline phosphatase: BPC006_I0390, BPC006_I0391.
* 2-trans,6-trans-Farnesal <=> Farnesoic acid. 2-trans,6-trans-Farnesal + NAD+ + H2O <=> Farnesoic acid + NADH + H+ (R08146, EC 1.2.1.3). Catalysed by aldehyde dehydrogenase (NAD+): BPC006_I1073, BPC006_I2229.
* N-Carbamoyl-L-aspartate <=> (S)-Dihydroorotate. (S)-Dihydroorotate + H2O <=> N-Carbamoyl-L-aspartate (R01993, EC 3.5.2.3). Catalysed by dihydroorotase: BPC006_I3188.
* L-Histidine <=> Urocanate. L-Histidine <=> Urocanate + Ammonia (R01168, EC 4.3.1.3). Catalysed by histidine ammonia-lyase: BPC006_I2765.
* (S)-Malate <=> Glyoxylate. (S)-Malate + CoA <=> Acetyl-CoA + H2O + Glyoxylate (R00472, EC 2.3.3.9). Catalysed by malate synthase: BPC006_I2575.
* Pimeloyl-[acyl-carrier protein] <=> 8-Amino-7-oxononanoate. Pimeloyl-[acyl-carrier protein] + L-Alanine <=> 8-Amino-7-oxononanoate + Acyl-carrier protein + CO2 (R10124, EC 2.3.1.47). Catalysed by 8-amino-7-oxononanoate synthase: BPC006_I0397.
* Pimeloyl-CoA <=> 8-Amino-7-oxononanoate. Pimeloyl-CoA + L-Alanine <=> 8-Amino-7-oxononanoate + CoA + CO2 (R03210, EC 2.3.1.47). Catalysed by 8-amino-7-oxononanoate synthase: BPC006_I0397.
* UDP-L-Ara4FN <=> Undecaprenyl phosphate alpha-L-Ara4FN. UDP-L-Ara4FN + di-trans,poly-cis-Undecaprenyl phosphate <=> Undecaprenyl phosphate alpha-L-Ara4FN + UDP (R07661, EC 2.4.2.53). Catalysed by undecaprenyl-phosphate 4-deoxy-4-formamido-L-arabinose transferase: BPC006_I2318.
* (Gal)1 (GlcNAc)2 (S)1 <=> (Gal)1 (GlcNAc)1 (S)1. G13074 + H2O <=> G01391 + N-Acetyl-D-glucosamine (R07809, EC 3.2.1.52). Catalysed by hexosaminidase: BPC006_I0547.
* (Gal)1 (GlcNAc)2 (S)2 <=> (Gal)1 (GlcNAc)1 (S)1. G13073 + H2O <=> G01391 + N-Acetyl-D-glucosamine 6-sulfate (R07810, EC 3.2.1.52). Catalysed by hexosaminidase: BPC006_I0547.
* L-Serine <=> O-Acetyl-L-serine. L-Serine + Acetyl-CoA <=> O-Acetyl-L-serine + CoA (R00586, EC 2.3.1.30). Catalysed by serine O-acetyltransferase: BPC006_II1804.
* dTDP <=> dTTP. ATP + dTDP <=> ADP + dTTP (R02093, EC 2.7.4.6). Catalysed by nucleoside-diphosphate kinase: BPC006_I2275.
* Ammonia <=> L-Glutamine. ATP + L-Glutamate + Ammonia <=> ADP + Orthophosphate + L-Glutamine (R00253, EC 6.3.1.2). Catalysed by glutamine synthetase: BPC006_I2733, BPC006_I2754, BPC006_II0681.
* Anthranilate <=> N-(5-Phospho-D-ribosyl)anthranilate. N-(5-Phospho-D-ribosyl)anthranilate + Diphosphate <=> Anthranilate + 5-Phospho-alpha-D-ribose 1-diphosphate (R01073, EC 2.4.2.18). Catalysed by anthranilate phosphoribosyltransferase: BPC006_I3638.
* Indoleglycerol phosphate <=> L-Tryptophan. L-Serine + Indoleglycerol phosphate <=> L-Tryptophan + D-Glyceraldehyde 3-phosphate + H2O (R02722, EC 4.2.1.20). Catalysed by tryptophan synthase alpha chain: BPC006_II2279; tryptophan synthase beta chain: BPC006_II2281.
* (2R)-3-Sulfolactate <=> 3-Sulfopyruvate. (2R)-3-Sulfolactate + NAD+ <=> 3-Sulfopyruvate + NADH + H+ (R07136, EC 1.1.1.37). Catalysed by malate dehydrogenase: BPC006_II2309.
* L-Aspartate <=> beta-Alanine. L-Aspartate <=> beta-Alanine + CO2 (R00489, EC 4.1.1.11). Catalysed by aspartate 1-decarboxylase: BPC006_I1039.
* 3-Oxopropanoate <=> Acetyl-CoA. 3-Oxopropanoate + CoA + NAD+ <=> Acetyl-CoA + CO2 + NADH + H+ (R00705, EC 1.2.1.18, 1.2.1.27). Catalysed by malonate-semialdehyde dehydrogenase (acetylating) / methylmalonate-semialdehyde dehydrogenase: BPC006_I4104, BPC006_II0875, BPC006_II1044.
* 3-Oxopropanoate <=> Acetyl-CoA. 3-Oxopropanoate + CoA + NADP+ <=> Acetyl-CoA + CO2 + NADPH + H+ (R00706, EC 1.2.1.18). Catalysed by malonate-semialdehyde dehydrogenase (acetylating) / methylmalonate-semialdehyde dehydrogenase: BPC006_I4104, BPC006_II0875, BPC006_II1044.
* O-Phospho-L-homoserine <=> L-Threonine. O-Phospho-L-homoserine + H2O <=> L-Threonine + Orthophosphate (R01466, EC 4.2.3.1). Catalysed by threonine synthase: BPC006_I2311.
* Acetoacetate <=> (R)-3-Hydroxybutanoate. (R)-3-Hydroxybutanoate + NAD+ <=> Acetoacetate + NADH + H+ (R01361, EC 1.1.1.30). Catalysed by 3-hydroxybutyrate dehydrogenase: BPC006_II0020.
* L-Arginine <=> N2-Succinyl-L-arginine. Succinyl-CoA + L-Arginine <=> CoA + N2-Succinyl-L-arginine (R00832, EC 2.3.1.109). Catalysed by arginine N-succinyltransferase: BPC006_I2822.
* 3-Aminopropanal <=> beta-Alanine. 3-Aminopropanal + NAD+ + H2O <=> beta-Alanine + NADH + H+ (R00904, EC 1.2.1.3). Catalysed by aldehyde dehydrogenase (NAD+): BPC006_I1073, BPC006_I2229.
* CDP-4-dehydro-6-deoxy-D-glucose <=> CDP-4-dehydro-3,6-dideoxy-D-glucose. CDP-4-dehydro-3,6-dideoxy-D-glucose + NAD+ + H2O <=> CDP-4-dehydro-6-deoxy-D-glucose + NADH + H+ (R03391, EC 1.17.1.1). Catalysed by CDP-4-dehydro-6-deoxyglucose reductase, E3: BPC006_I0986.
* CDP-4-dehydro-6-deoxy-D-glucose <=> CDP-4-dehydro-3,6-dideoxy-D-glucose. CDP-4-dehydro-3,6-dideoxy-D-glucose + NADP+ + H2O <=> CDP-4-dehydro-6-deoxy-D-glucose + NADPH + H+ (R03392, EC 1.17.1.1). Catalysed by CDP-4-dehydro-6-deoxyglucose reductase, E3: BPC006_I0986.
* L-Glutamate + L-Cysteine <=> gamma-L-Glutamyl-L-cysteine. ATP + L-Glutamate + L-Cysteine <=> ADP + Orthophosphate + gamma-L-Glutamyl-L-cysteine (R00894, EC 6.3.2.2). Catalysed by glutamate---cysteine ligase: BPC006_I0120, BPC006_I0474.
* S-Adenosyl-L-homocysteine <=> L-Homocysteine. S-Adenosyl-L-homocysteine + H2O <=> Adenosine + L-Homocysteine (R00192, EC 3.13.2.1). Catalysed by adenosylhomocysteinase: BPC006_I3959.
* Glycerone <=> Glycerone phosphate. ATP + Glycerone <=> ADP + Glycerone phosphate (R01011, EC 2.7.1.29). Catalysed by triose/dihydroxyacetone kinase / FAD-AMP lyase (cyclizing): BPC006_I2153.
* N4-Acetylaminobutanal <=> 4-Acetamidobutanoate. N4-Acetylaminobutanal + NAD+ + H2O <=> 4-Acetamidobutanoate + NADH + H+ (R05050, EC 1.2.1.3). Catalysed by aldehyde dehydrogenase (NAD+): BPC006_I1073, BPC006_I2229.
* gamma-L-Glutamylputrescine <=> gamma-Glutamyl-gamma-aminobutyraldehyde. gamma-L-Glutamylputrescine + H2O + Oxygen <=> gamma-Glutamyl-gamma-aminobutyraldehyde + Ammonia + Hydrogen peroxide (R07415, EC 1.4.3.-). Catalysed by gamma-glutamylputrescine oxidase: BPC006_II0673, BPC006_II1970.
* 3-Deoxy-D-manno-octulosonate <=> CMP-3-deoxy-D-manno-octulosonate. CTP + 3-Deoxy-D-manno-octulosonate <=> Diphosphate + CMP-3-deoxy-D-manno-octulosonate (R03351, EC 2.7.7.38). Catalysed by 3-deoxy-manno-octulosonate cytidylyltransferase (CMP-KDO synthetase): BPC006_I0916.
* (R)-2-Methylmalate <=> 2-Methylmaleate. (R)-2-Methylmalate <=> 2-Methylmaleate + H2O (R03896, EC 4.2.1.35). Catalysed by 3-isopropylmalate/(R)-2-methylmalate dehydratase large subunit: BPC006_II2290.
* 2-Methylmaleate <=> D-erythro-3-Methylmalate. 2-Methylmaleate + H2O <=> D-erythro-3-Methylmalate (R03898, EC 4.2.1.35). Catalysed by 3-isopropylmalate/(R)-2-methylmalate dehydratase large subunit: BPC006_II2290.
* Dihydrolipoylprotein <=> Lipoylprotein. Dihydrolipoylprotein + NAD+ <=> Lipoylprotein + NADH + H+ (R03815, EC 1.8.1.4). Catalysed by dihydrolipoyl dehydrogenase: BPC006_I1824, BPC006_I2708, BPC006_II3011.
* D-Galactose <=> alpha-D-Galactose (R10619, EC 5.1.3.3). Catalysed by aldose 1-epimerase: BPC006_I3530.
* Hydroxyproline <=> cis-4-Hydroxy-D-proline (R03296, EC 5.1.1.8). Catalysed by 4-hydroxyproline epimerase: BPC006_II0450.
* cis-4-Hydroxy-D-proline <=> 1-Pyrroline-4-hydroxy-2-carboxylate. cis-4-Hydroxy-D-proline + Acceptor <=> 1-Pyrroline-4-hydroxy-2-carboxylate + Reduced acceptor (R11428, EC 1.5.99.-). Catalysed by D-hydroxyproline dehydrogenase subunit alpha: BPC006_II0453.
* 2,5-Dioxopentanoate <=> 2-Oxoglutarate. 2,5-Dioxopentanoate + NADP+ + H2O <=> 2-Oxoglutarate + NADPH + H+ (R00264, EC 1.2.1.3). Catalysed by aldehyde dehydrogenase (NAD+): BPC006_I1073, BPC006_I2229.
* 3-(Methylthio)propanoyl-CoA <=> 3-(Methylthio)acryloyl-CoA. 3-(Methylthio)propanoyl-CoA + Acceptor <=> 3-(Methylthio)acryloyl-CoA + Reduced acceptor (R11130, EC 1.3.99.41). Catalysed by 3-(methylsulfanyl)propanoyl-CoA dehydrogenase: BPC006_I0682, BPC006_I2963.
* N-Acetylmuramic acid alpha-1-phosphate <=> UDP-N-acetylmuramate. N-Acetylmuramic acid alpha-1-phosphate + UTP <=> UDP-N-acetylmuramate + Diphosphate (R11025, EC 2.7.7.99). Catalysed by N-acetyl-alpha-D-muramate 1-phosphate uridylyltransferase: BPC006_I0690.
* Phenylpyruvate <=> L-Phenylalanine. L-Phenylalanine + 2-Oxoglutarate <=> Phenylpyruvate + L-Glutamate (R00694, EC 2.6.1.57, 2.6.1.9). Catalysed by histidinol-phosphate aminotransferase: BPC006_I3776; aromatic-amino-acid transaminase: BPC006_II0482.
* 4-Aminobutanoate <=> Succinate semialdehyde. 4-Aminobutanoate + 2-Oxoglutarate <=> Succinate semialdehyde + L-Glutamate (R01648, EC 2.6.1.19). Catalysed by 4-aminobutyrate aminotransferase: BPC006_II0378.
* Prephenate <=> L-Arogenate. Oxaloacetate + L-Arogenate <=> L-Aspartate + Prephenate (R01731, EC 2.6.1.57). Catalysed by aromatic-amino-acid transaminase: BPC006_II0482.
* 1-Acylglycerol <=> Glycerol. 1-Acylglycerol + H2O <=> Glycerol + Fatty acid (R01351, EC 3.1.1.23). Catalysed by acylglycerol lipase: BPC006_I2970.
* alpha-D-Glucose 6-phosphate <=> D-Glucose 1-phosphate. D-Glucose 1-phosphate <=> alpha-D-Glucose 6-phosphate (R00959, EC 5.4.2.2). Catalysed by phosphomannomutase / phosphoglucomutase: BPC006_I3163.
* Benzaldehyde <=> Benzoate. Benzaldehyde + NAD+ + H2O <=> Benzoate + NADH + H+ (R01419, EC 1.2.1.28). Catalysed by benzaldehyde dehydrogenase (NAD): BPC006_I0881.
* UDP-glucuronate <=> UDP-D-xylose. UDP-glucuronate <=> UDP-D-xylose + CO2 (R01384, EC 4.1.1.35). Catalysed by UDP-glucuronate decarboxylase: BPC006_II2979.
* Sphingosine 1-phosphate <=> Ethanolamine phosphate. Sphingosine 1-phosphate <=> Ethanolamine phosphate + Hexadecenal (R06516, EC 4.1.2.27). Catalysed by sphinganine-1-phosphate aldolase: BPC006_II2728.
* Starch <=> D-Glucose 1-phosphate. Starch + Orthophosphate <=> Amylose + D-Glucose 1-phosphate (R02111, EC 2.4.1.1). Catalysed by 4-alpha-glucanotransferase: BPC006_I1610.
* D-Glucose 1-phosphate <=> D-Glucose 6-phosphate (R08639, EC 5.4.2.2). Catalysed by phosphomannomutase / phosphoglucomutase: BPC006_I3163.
* UDP-N-acetyl-alpha-D-glucosamine <=> UDP-N-acetyl-D-mannosamine (R00420, EC 5.1.3.14). Catalysed by UDP-N-acetylglucosamine 2-epimerase (non-hydrolysing): BPC006_II2712.
* Hexadecanoic acid <=> Palmitoyl-CoA. ATP + Hexadecanoic acid + CoA <=> AMP + Palmitoyl-CoA + Diphosphate (R01280, EC 6.2.1.3). Catalysed by long-chain-fatty-acid---CoA ligase: BPC006_I0904, BPC006_I1853, BPC006_I3616, BPC006_II2745.
* Ubiquinone + NADH + H+ => Ubiquinol + NAD+. Ubiquinone + NADH + H+ + 4 H+ <=> Ubiquinol + NAD+ + 4 H+ (R11945, EC 7.1.1.2). Catalysed by NADH-quinone oxidoreductase subunit A: BPC006_I1343; NADH-quinone oxidoreductase subunit D: BPC006_I1346; NADH-quinone oxidoreductase subunit M: BPC006_I1355; NADH-quinone oxidoreductase subunit N: BPC006_I1356.
* D-Ribose 5-phosphate <=> 5-Phospho-alpha-D-ribose 1-diphosphate. ATP + D-Ribose 5-phosphate <=> AMP + 5-Phospho-alpha-D-ribose 1-diphosphate (R01049, EC 2.7.6.1). Catalysed by ribose-phosphate pyrophosphokinase: BPC006_I0575.
* Anthranilate <=> Catechol. Anthranilate + Oxygen + NADH + H+ <=> Catechol + Ammonia + CO2 + NAD+ (R00823, EC 1.14.12.1). Catalysed by anthranilate 1,2-dioxygenase ferredoxin reductase component: BPC006_II2522.
* Anthranilate <=> Catechol. Anthranilate + Oxygen + NADPH + H+ <=> Catechol + Ammonia + CO2 + NADP+ (R00825, EC 1.14.12.1). Catalysed by anthranilate 1,2-dioxygenase ferredoxin reductase component: BPC006_II2522.
* 2-Oxoadipate <=> Glutaryl-CoA. 2-Oxoadipate + CoA + NAD+ <=> Glutaryl-CoA + CO2 + NADH + H+ (R01933, EC 1.2.1.-). Catalysed by dihydrolipoyl dehydrogenase: BPC006_I1824, BPC006_I2708, BPC006_II3011; 2-oxoglutarate dehydrogenase E2 component (dihydrolipoamide succinyltransferase): BPC006_I1823.
* 3-Dehydroshikimate <=> 3,4-Dihydroxybenzoate. 3-Dehydroshikimate <=> 3,4-Dihydroxybenzoate + H2O (R01627, EC 4.2.1.118). Catalysed by 3-dehydroshikimate dehydratase: BPC006_II0458.
* Malonyl-[acyl-carrier protein] + Hexadecanoyl-[acp] <=> 3-Oxostearoyl-[acp]. Hexadecanoyl-[acp] + Malonyl-[acyl-carrier protein] <=> 3-Oxostearoyl-[acp] + Acyl-carrier protein + CO2 (R07762, EC 2.3.1.179). Catalysed by 3-oxoacyl-[acyl-carrier-protein] synthase II: BPC006_I2887.
* Retinol <=> Retinal. Retinol + NAD+ <=> Retinal + NADH + H+ (R02124, EC 1.1.1.1). Catalysed by S-(hydroxymethyl)glutathione dehydrogenase / alcohol dehydrogenase: BPC006_I0856; alcohol dehydrogenase, propanol-preferring: BPC006_II2567, BPC006_II2604.
